Organism: Mus musculus
Category: Metabolite Pathway / Metabolic
Propagated by homology from PW042861

Reactions among these elements:
1. Dihydroxyacetone phosphate + NADH => Glycerol 3-phosphate + NAD; enzyme: Glycerol-3-phosphate dehydrogenase [NAD(+)], cytoplasmic (Gpd1)
2. Isodocosanoyl-CoA + Glycerol 3-phosphate => Coenzyme A + LysoPA(i-22:0/0:0); enzyme: Glycerol-3-phosphate acyltransferase (Gpam)
3. LysoPA(i-22:0/0:0) + Anteisotridecanoyl-CoA => Coenzyme A + PA(i-22:0/a-13:0); enzyme: 1-Acyl-sn-glycerol-3-phosphate acyltransferase (Agpat2)
4. PA(i-22:0/a-13:0) + Water => DG(i-22:0/a-13:0/0:0) + Phosphate; enzyme: Phosphatidate phosphatase (Lpin1)
5. DG(i-22:0/a-13:0/0:0) + Lauroyl-CoA => TG(i-22:0/a-13:0/12:0) + Coenzyme A; enzyme: Diacylglycerol O-acyltransferase

Proteins:
Glycerol-3-phosphate dehydrogenase [NAD(+)], cytoplasmic (Gpd1, P13707)

Metabolites:
Anteisotridecanoyl-CoA; Coenzyme A; DG(i-22:0/a-13:0/0:0); Dihydroxyacetone phosphate; Glycerol 3-phosphate; Hydrogen Ion; Isodocosanoyl-CoA; Lauroyl-CoA; LysoPA(i-22:0/0:0); NAD; NADH; PA(i-22:0/a-13:0); Phosphate; TG(i-22:0/a-13:0/12:0); Water

Summary:
A triglyceride (TG, triacylglycerol, TAG, or triacylglyceride) is an ester derived from glycerol and three fatty acids. Triglycerides are the main constituents of body fat in humans and other animals, as well as vegetable fat. They are also present in the blood to enable the bidirectional transference of adipose fat and blood glucose from the liver, and are a major component of human skin oils. (Wikipedia) De novo biosynthesis of triglycerides is also known as the phosphatidic acid pathway, and it is mainly associated with the liver and adipose tissue. All membrane-localized enzymes are coloured dark green in the image. First, dihydroxyacetone phosphate (or glycerone phosphate) from glycolysis is used by the cytosolic enzyme glycerol-3-phosphate dehydrogenase [NAD(+)] to synthesize sn-glycerol 3-phosphate. Second, the mitochondrial outer membrane enzyme glycerol-3-phosphate acyltransferase esterifies an acyl-group to the sn-1 position of sn-glycerol 3-phosphate to form 1-acyl-sn-glycerol 3-phosphate (lysophosphatidic acid or LPA). The next three steps are localized to the endoplasmic reticulum membrane. The enzyme 1-acyl-sn-glycerol-3-phosphate acyltransferase converts LPA into phosphatidic acid (1,2-diacyl-sn-glycerol 3-phosphate) by esterifying an acyl-group to the sn-2 position of the glycerol backbone. Next, magnesium-dependent phosphatidate phosphatase catalyzes the conversion of phosphatidic acid into diacylglycerol. Last, the enzyme diacylglycerol O-acyltransferase synthesizes triacylglycerol from diacylglycerol and a fatty acyl-CoA.

References:
PMID 3027100, PMID 3755721, PMID 3015943, PMID 1721057, PMID 16682971, PMID 16141072, PMID 9299423, PMID 14656967, PMID 15367102, PMID 11792863, PMID 11138012, PMID 9789033

Pathway: De Novo Triacylglycerol Biosynthesis TG(i-22:0/a-13:0/12:0) (SMP0149020, PW150689)